964.22 (emmamglass/ProbioticsAndWomensHealth): Phenylalanine metabolism
Organism: Herbaspirillum seropedicae
24 reactions and 61 genes.
The model file names no subsystems; reactions are grouped by the subsystem or pathway that their identifiers have in BiGG, VMH, KEGG or MetaCyc, so a group may be only a fragment of its pathway.
Gene identifiers with a prefix, such as sur:STAUR_4320, appear to be sequence matches in KEGG and can belong to other species.

reaction | equation | compartment | EC | gene rule | PMID
2,3-Dehydroadipyl-Coa Hydratase | (3S)-3-Hydroxyadipyl-CoA <=> 5-Carboxy-2-pentenoyl-CoA + H2O | cytosol | 4.2.1.17 | sur:STAUR_4320 or hse:Hsero_3886 or hse:Hsero_4136 or dex:HWD60_13890 or sthr:BXT84_12400 | -
3-oxo-5,6-dehydrosuberyl-CoA thiolase | (5Z)-7-carboxy-3-oxohept-5-enoyl-CoA + CoA <=> Acetyl-CoA + 5-Carboxy-2-pentenoyl-CoA | cytosol | 2.3.1.16 | aswu:HUW51_02455 or aalg:AREALGSMS7_02917 or hse:Hsero_4131 | -
Succinyl-CoA:acetyl-CoA C-acyltransferase | Acetyl-CoA + Succinyl-CoA <=> 3-Oxoadipyl-CoA + CoA | cytosol | 2.3.1.-, 2.3.1.16, 2.3.1.174 | hrb:Hrubri_3954 or hhf:E2K99_01350 or hse:Hsero_4135 | -
3-Hydroxyadipyl-Coa Dehydrogenase | NAD + (3S)-3-Hydroxyadipyl-CoA <=> NADH + H+ + 3-Oxoadipyl-CoA | cytosol | 1.1.1.157, 1.1.1.35 | hse:Hsero_4132 | -
2-(1,2-Epoxy-1,2-Dihydrophenyl)Acetyl-Coa Isomerase | 2-Oxepin-2(3H)-ylideneacetyl-CoA => 2-(1,2-Epoxy-1,2-dihydrophenyl)acetyl-CoA | cytosol | 5.3.3.18 | aswu:HUW51_02455 or aalg:AREALGSMS7_02917 or hse:Hsero_4131 | -
3-(3-Hydroxyphenyl)Propanoate,Nadh:Oxygen Oxidoreductase (2-Hydroxylating) | Dihydro-3-coumaric acid + NADH + O2 + H+ => 2,3-Dihydroxyphenylpropanoate + H2O + NAD | cytosol | 1.14.13.127 | hse:Hsero_3945 or hse:Hsero_0543 or cgd:CR3_4109 or hse:Hsero_1553 | -
(2E)-3-(3-Hydroxyphenyl)Prop-2-Enoate,Nadh:Oxygen Oxidoreductase (2-Hydroxylating) | 3-Coumaric acid + NADH + O2 + H+ => 2,3-dihydroxicinnamic acid + H2O + NAD | cytosol | 1.14.13.127 | hse:Hsero_3945 or hse:Hsero_0543 or cgd:CR3_4109 or hse:Hsero_1553 | -
2-oxopent-4-enoate hydratase | Oxopent-4-enoate + H2O <=> 4-Hydroxy-2-oxovalerate | cytosol | 4.2.1.80 | hrb:Hrubri_0406 or hse:Hsero_3350 or hse:Hsero_2670 | -
N-Benzoylglycine amidohydrolase | Hippurate + H2O <=> Glycine + Benzoate | cytosol | 3.5.1.32 | mesp:C1M53_17255 or hhf:E2K99_17135 or hse:Hsero_3177 | -
2-oxepin-2(3H)-ylideneacetyl-CoA hydrolyase | 2-Oxepin-2(3H)-ylideneacetyl-CoA + H2O <=> (5Z)-3,8-dioxooct-5-enoyl-CoA | cytosol | 3.3.2.12, 3.7.1.16 | hse:Hsero_4121 | -
3-Oxo-5,6-Dehydrosuberyl-Coa Semialdehyde:Nadp+ Oxidoreductase | (5Z)-3,8-dioxooct-5-enoyl-CoA + H2O + NADP <=> (5Z)-7-carboxy-3-oxohept-5-enoyl-CoA + NADPH + 2 H+ | cytosol | 1.17.1.7, 1.2.1.91 | hse:Hsero_4121 | -
Aminephen-Rxn.P | Phenethylamine + H2O + O2 => NH3 + H2O2 + alpha-Tolualdehyde | cytosol | 1.4.3.21, 1.4.3.4, 1.4.3.6 | hse:Hsero_3531 | -
Aldehyde Dehydrogenase (Phenylacetaldehyde, Nad) | alpha-Tolualdehyde + H2O + NAD <=> NADH + H+ + PACT | cytosol | 1.2.1.39, 1.2.1.5 | hse:Hsero_3954 | -
Phenylacetate-Coa Ligase | ATP + CoA + PACT => PPi + AMP + 2 H+ + Phenylacetyl-CoA | cytosol | 6.2.1.30 | dov:DSCO28_35770 or hse:Hsero_4134 or hse:Hsero_2561 or dba:Dbac_1405 or dwd:DSCW_47150 or dalk:DSCA_28400 | -
Phenylacetyl-Coa:Oxygen Oxidoreductase (1,2-Epoxidizing) | Phenylacetyl-CoA + NADPH + O2 + H+ => 2-(1,2-Epoxy-1,2-dihydrophenyl)acetyl-CoA + H2O + NADP | cytosol | 1.14.13.149 | hse:Hsero_4125 or hse:Hsero_4127 or hse:Hsero_4126 or hse:Hsero_4128 or hse:Hsero_4129 | -
R09840 | H2O + Phenylacetyl-CoA => 2-phenylacetate + CoA + H+ | cytosol | 3.1.2.- | koc:AB185_21660 or fre:Franean1_3939 or hse:Hsero_4133 or hse:Hsero_2621 | -
phenylacetyl-CoA:quinone oxidoreductase | 2 Chinone + H2O + Phenylacetyl-CoA <=> Phenylglyoxylyl-CoA + 2 Quinol | cytosol | 1.17.5.1 | eba:ebA5392 | -
phenylglyoxylyl-CoA hydrolase | H2O + Phenylglyoxylyl-CoA => Benzoylformate + CoA + H+ | cytosol | 3.1.2.25 | eba:ebA5392 | -
2-phenylacetamide amidohydrolase | 2-Phenylacetamide + H2O + H+ <=> NH3 + PACT | cytosol | 3.5.1.4 | hse:Hsero_4375 or vei:Veis_0353 or mvq:MYVA_1393 or hse:Hsero_3005 or hse:Hsero_1342 or hse:Hsero_0933 or hse:Hsero_2630 or hse:Hsero_0569 or msed:E3O41_01320 or lagg:B0E33_10030 | -
D-Phenylalanine:2-oxoglutarate aminotransferase | D-Phenylalanine + 2-Oxoglutarate <=> Phenylpyruvate + D-Glutamate | cytosol | 2.6.1.21 | hse:Hsero_4778 | -
Phenylalanine Transaminase | L-Glutamate + Phenylpyruvate <=> 2-Oxoglutarate + L-Phenylalanine | cytosol | 2.6.1.1, 2.6.1.5, 2.6.1.57 | mtp:Mthe_0542 or hse:Hsero_3157 or hse:Hsero_4404 or hse:Hsero_4701 or hse:Hsero_4067 | -
L-Phenylalanine:Oxygen Oxidoreductase (Decarboxylating) | O2 + L-Phenylalanine => H2O + CO2 + 2-Phenylacetamide | cytosol | 1.11.1.21, 1.11.1.7, 1.13.12.9 | hse:Hsero_1242 | -
L-Phenylalanine,Tetrahydrobiopterin:Oxygen Oxidoreductase (4-Hydroxylating) | Tetrahydrobiopterin + O2 + L-Phenylalanine => H2O + L-Tyrosine + Dihydrobiopterin | cytosol | 1.14.16.1 | hse:Hsero_4280 | -
Phenylpyruvate Dioxygenase | O2 + Phenylpyruvate => 2-Hydroxyphenylacetate + CO2 | cytosol | 1.13.11.27 | hse:Hsero_3767 or hse:Hsero_1676 | -

Genes: hse:Hsero_4778, hse:Hsero_4125, hse:Hsero_4127, hse:Hsero_4126, hse:Hsero_4128, hse:Hsero_4129, sur:STAUR_4320, hse:Hsero_3886, hse:Hsero_4136, dex:HWD60_13890, sthr:BXT84_12400, koc:AB185_21660, fre:Franean1_3939, hse:Hsero_4133, hse:Hsero_2621, eba:ebA5392, aswu:HUW51_02455, aalg:AREALGSMS7_02917, hse:Hsero_4131, hse:Hsero_3945, hse:Hsero_0543, cgd:CR3_4109, hse:Hsero_1553, dov:DSCO28_35770, hse:Hsero_4134, hse:Hsero_2561, dba:Dbac_1405, dwd:DSCW_47150, dalk:DSCA_28400, hse:Hsero_4375, vei:Veis_0353, mvq:MYVA_1393, hse:Hsero_3005, hse:Hsero_1342, hse:Hsero_0933, hse:Hsero_2630, hse:Hsero_0569, msed:E3O41_01320, lagg:B0E33_10030, hrb:Hrubri_0406, hse:Hsero_3350, hse:Hsero_2670, hse:Hsero_1242, hrb:Hrubri_3954, hhf:E2K99_01350, hse:Hsero_4135, mtp:Mthe_0542, hse:Hsero_3157, hse:Hsero_4404, hse:Hsero_4701, hse:Hsero_4067, mesp:C1M53_17255, hhf:E2K99_17135, hse:Hsero_3177, hse:Hsero_3767, hse:Hsero_1676, hse:Hsero_3954, hse:Hsero_4121, hse:Hsero_3531, hse:Hsero_4132, hse:Hsero_4280